AGORA2 Staphylococcus aureus subsp aureus 21196: Transport, extracellular (part 2 of 2)
Organism: Staphylococcus aureus subsp aureus 21196
191 reactions and 152 genes.

reaction | equation | compartment | EC | gene rule | PMID
GLYPROabc: Glycyl-L-proline transport via ABC system | ATP [cytosol] + Glycylproline [extracellular space] + Water [cytosol] -> ADP [cytosol] + Glycylproline [cytosol] + proton [cytosol] + hydrogenphosphate [cytosol] | several | - | (SA21196_RS10540 or SA21196_RS10520) or (SA21196_RS10550 or SA21196_RS10510) or (SA21196_RS10525 or SA21196_RS10545) or SA21196_RS15495 or (SA21196_RS10530 or SA21196_RS10535 or SA21196_RS09875) | -
GLYTYRabc: Glycyl-L-tyrosine transport via ABC system | ATP [cytosol] + Glycyl-L-tyrosine [extracellular space] + Water [cytosol] -> ADP [cytosol] + Glycyl-L-tyrosine [cytosol] + proton [cytosol] + hydrogenphosphate [cytosol] | several | - | (SA21196_RS10540 or SA21196_RS10520) or (SA21196_RS10510 or SA21196_RS10550) or (SA21196_RS10545 or SA21196_RS10525) or SA21196_RS15495 or (SA21196_RS10530 or SA21196_RS10535 or SA21196_RS09875) | -
GLYt2r: Glycine Reversible Transport via Proton Symport | Glycine [extracellular space] + proton [extracellular space] <-> Glycine [cytosol] + proton [cytosol] | several | - | 904729.3.2078_7.peg or 904729.3.757_7.peg | -
H2Ot: H2O Transport via Diffusion | Water [extracellular space] <-> Water [cytosol] | several | - | - | -
H2St: h2s transport (diffusion) | Hydrogen sulfide [extracellular space] <-> Hydrogen sulfide [cytosol] | several | - | - | -
HEMEti: Heme transport via ABC system | ATP [cytosol] + Water [cytosol] + Protoheme [extracellular space] -> ADP [cytosol] + proton [cytosol] + Protoheme [cytosol] + hydrogenphosphate [cytosol] | several | 3.6.3.41 | SA21196_RS12840 and (SA21196_RS10315 or SA21196_RS12845 or SA21196_RS06100) and SA21196_RS12835 | -
HG2abc: Mercury (Hg+2) ABC transporter | ATP [cytosol] + Water [cytosol] + Hg2+ [cytosol] -> ADP [cytosol] + proton [cytosol] + Hg2+ [extracellular space] + hydrogenphosphate [cytosol] | several | - | SA21196_RS10175 or SA21196_RS11985 | -
HISCAT1: Transport of L-Histidine by Y+ Transporter | L-histidine [cytosol] <-> L-histidine [extracellular space] | several | - | 904729.3.1382_16.peg | -
HMPyrABC: Hydroxymethylpyrimidine transport via ABC | 4-Amino-5-hydroxymethyl-2-methylpyrimidine [extracellular space] + ATP [cytosol] + Water [cytosol] -> 4-Amino-5-hydroxymethyl-2-methylpyrimidine [cytosol] + ADP [cytosol] + proton [cytosol] + hydrogenphosphate [cytosol] | several | - | 904729.3.1269_29.peg | -
ILEt2r: L-isoleucine reversible transport via proton symport | proton [extracellular space] + L-isoleucine [extracellular space] <-> proton [cytosol] + L-isoleucine [cytosol] | several | - | SA21196_RS06875 or SA21196_RS10115 or SA21196_RS07055 | -
ILEt4: Transport of L-Isoleucine  via Sodium Symport | L-isoleucine [extracellular space] + Sodium [extracellular space] -> L-isoleucine [cytosol] + Sodium [cytosol] | several | - | 904729.3.506_27.peg | -
INSt2: Inosine Transport in via Proton Symport, Reversible | proton [extracellular space] + Inosine [extracellular space] <-> proton [cytosol] + Inosine [cytosol] | several | - | SA21196_RS06355 | -
LACpts: Lactose transport via PEP:Pyr PTS | Lactose [extracellular space] + Phosphoenolpyruvate [cytosol] -> Lactose 6-phosphate [cytosol] + Pyruvate [cytosol] | several | 2.8.3.1 | SA21196_RS12910 or SA21196_RS12915 or SA21196_RS12910 | -
LEUt2r: L-leucine reversible transport via proton symport | proton [extracellular space] + L-leucine [extracellular space] <-> proton [cytosol] + L-leucine [cytosol] | several | - | SA21196_RS07055 or SA21196_RS06875 or SA21196_RS10115 | -
LEUt4: Transport of L-Leucine via Sodium Symport | L-leucine [extracellular space] + Sodium [extracellular space] -> L-leucine [cytosol] + Sodium [cytosol] | several | - | 904729.3.506_27.peg | -
LYSt3: L-lysine transport out via proton antiport (cytoplasm to extracellular) | proton [extracellular space] + L-lysine [cytosol] -> proton [cytosol] + L-lysine [extracellular space] | several | - | SA21196_RS15620 | -
L_LACt2r: L-Lactate Reversible Transport via Proton Symport | proton [extracellular space] + L-lactate [extracellular space] <-> proton [cytosol] + L-lactate [cytosol] | several | - | SA21196_RS06125 or SA21196_RS11020 | -
MALNAt: na1[c]/malate symporter | L-malate [extracellular space] + Sodium [extracellular space] <-> L-malate [cytosol] + Sodium [cytosol] | several | - | SA21196_RS05455 | -
MALt2r: L-malate reversible transport via proton symport | proton [extracellular space] + L-malate [extracellular space] <-> proton [cytosol] + L-malate [cytosol] | several | - | SA21196_RS05455 | -
MALTHXabc: maltohexaose transport via ABC system | ATP [cytosol] + Water [cytosol] + Maltohexaose [extracellular space] -> ADP [cytosol] + proton [cytosol] + Maltohexaose [cytosol] + hydrogenphosphate [cytosol] | several | - | SA21196_RS09985 or SA21196_RS09980 or SA21196_RS09995 or SA21196_RS09990 | -
MALTTRabc: Maltotriose transport via ABC system | ATP [cytosol] + Water [cytosol] + maltotriose [extracellular space] -> ADP [cytosol] + proton [cytosol] + maltotriose [cytosol] + hydrogenphosphate [cytosol] | several | 3.6.3 | SA21196_RS09995 and SA21196_RS09990 and SA21196_RS09985 and SA21196_RS09980 | -
MALTabc: maltose transport via ABC system | ATP [cytosol] + Water [cytosol] + Maltose [extracellular space] -> ADP [cytosol] + proton [cytosol] + Maltose [cytosol] + hydrogenphosphate [cytosol] | several | 3.6.3.19 | SA21196_RS09995 or SA21196_RS09995 or (SA21196_RS09985 and SA21196_RS09990 and SA21196_RS09980) | -
MALTpts: maltose transport via PEP:Pyr PTS | Maltose [extracellular space] + Phosphoenolpyruvate [cytosol] -> Maltose 6-phosphate [cytosol] + Pyruvate [cytosol] | several | - | SA21196_RS09850 and SA21196_RS10680 and unknown gene and SA21196_RS09850 | -
MAN6Pt6_2: Mannose-6-phosphate transport via phosphate antiport | D-Mannose 6-phosphate [extracellular space] + 2 hydrogenphosphate [cytosol] -> D-Mannose 6-phosphate [cytosol] + 2 hydrogenphosphate [extracellular space] | several | - | SA21196_RS09955 | -
MANabc: mannose transport via ABC transporter | ATP [cytosol] + Water [cytosol] + D-Mannose [extracellular space] -> ADP [cytosol] + proton [cytosol] + D-Mannose [cytosol] + hydrogenphosphate [cytosol] | several | - | - | -
MANpts: D-mannose transport via PEP:Pyr PTS | D-Mannose [extracellular space] + Phosphoenolpyruvate [cytosol] -> D-Mannose 6-phosphate [cytosol] + Pyruvate [cytosol] | several | - | SA21196_RS09150 and SA21196_RS09150 and unknown gene and SA21196_RS10680 and SA21196_RS09150 | -
METALAabc: L-methionyl-L-alanine transport via ABC system | ATP [cytosol] + Water [cytosol] + L-methionyl-L-alanine [extracellular space] -> ADP [cytosol] + proton [cytosol] + L-methionyl-L-alanine [cytosol] + hydrogenphosphate [cytosol] | several | - | (SA21196_RS10540 or SA21196_RS10520) or (SA21196_RS10550 or SA21196_RS10510) or (SA21196_RS10525 or SA21196_RS10545) or SA21196_RS15495 or (SA21196_RS10530 or SA21196_RS10535 or SA21196_RS09875) | -
METDabc: D-methionine transport via ABC system | ATP [cytosol] + Water [cytosol] + D-Methionine [extracellular space] -> ADP [cytosol] + proton [cytosol] + D-Methionine [cytosol] + hydrogenphosphate [cytosol] | several | - | SA21196_RS14975 and unknown gene and (SA21196_RS12215 or SA21196_RS14970) | -
METSOX1abc: L-methionine S-oxide transport via ABC system | ATP [cytosol] + Water [cytosol] + L-Methionine Sulfoxide [extracellular space] -> ADP [cytosol] + proton [cytosol] + L-Methionine Sulfoxide [cytosol] + hydrogenphosphate [cytosol] | several | - | (SA21196_RS14970 or SA21196_RS12215) and unknown gene and SA21196_RS14975 | -
METSOX2abc: L-methionine R-oxide transport via ABC system | ATP [cytosol] + Water [cytosol] + L-methionine-R-sulfoxide [extracellular space] -> ADP [cytosol] + proton [cytosol] + L-methionine-R-sulfoxide [cytosol] + hydrogenphosphate [cytosol] | several | - | SA21196_RS14975 and unknown gene and (SA21196_RS12215 or SA21196_RS14970) | -
METabc: L-methionine transport via ABC system | ATP [cytosol] + Water [cytosol] + L-methionine [extracellular space] -> ADP [cytosol] + proton [cytosol] + L-methionine [cytosol] + hydrogenphosphate [cytosol] | several | - | 904729.3.1583_23.peg or 904729.3.1584_24.peg or 904729.3.1585_25.peg or 904729.3.2143_25.peg or 904729.3.2145_23.peg or 904729.3.217_28.peg or 904729.3.218_27.peg or 904729.3.219_26.peg | -
METt2r: L-methionine reversible transport via proton symport | proton [extracellular space] + L-methionine [extracellular space] <-> proton [cytosol] + L-methionine [cytosol] | several | - | 904729.3.1372.peg | -
MK8t: Menaquinone Secretion/ Uptake (Menaquinone 8) | Menaquinone 8 [cytosol] <-> Menaquinone 8 [extracellular space] | several | - | - | -
MNLpts: mannitol transport via PEP:Pyr PTS | D-Mannitol [extracellular space] + Phosphoenolpyruvate [cytosol] -> D-Mannitol 1-phosphate [cytosol] + Pyruvate [cytosol] | several | - | SA21196_RS08540 and unknown gene and SA21196_RS10680 and SA21196_RS08550 and SA21196_RS08540 | -
MNabc: manganese transport via ABC system | ATP [cytosol] + Water [cytosol] + Mn2+ [extracellular space] -> ADP [cytosol] + proton [cytosol] + Mn2+ [cytosol] + hydrogenphosphate [cytosol] | several | 3.6.3.35 | SA21196_RS16430 and SA21196_RS16435 and SA21196_RS16425 and unknown gene | -
MNt2: manganese transport in via proton symport | proton [extracellular space] + Mn2+ [extracellular space] -> proton [cytosol] + Mn2+ [cytosol] | several | - | SA21196_RS16940 | -
MQN7te: Menaquinone 7 secretion | Menaquinone 7 [cytosol] -> Menaquinone 7 [extracellular space] | several | - | - | -
NACt2r: Nicotinic acid transport by proton symport reversible | proton [cytosol] + Nicotinate [cytosol] <-> proton [extracellular space] + Nicotinate [extracellular space] | several | - | - | -
NAt3: sodium transport out via proton antiport | proton [extracellular space] + Sodium [cytosol] -> proton [cytosol] + Sodium [extracellular space] | several | - | (SA21196_RS10445 or SA21196_RS17255 or SA21196_RS08110) or (SA21196_RS05600 and (SA21196_RS10445 or SA21196_RS08110 or SA21196_RS17255)) | -
NCAMt2r: Nicotinamide transport by proton symport reversible | proton [cytosol] + Nicotinamide [cytosol] <-> proton [extracellular space] + Nicotinamide [extracellular space] | several | - | - | -
NH4tb: Transport of Ammonium ion | Ammonium [extracellular space] <-> Ammonium [cytosol] | several | 3.2.1.18 | - | -
NIabc: nickel transport via ABC system | ATP [cytosol] + Water [cytosol] + nickel [extracellular space] -> ADP [cytosol] + proton [cytosol] + nickel [cytosol] + hydrogenphosphate [cytosol] | several | 3.6.3.24 | SA21196_RS05470 | -
NO3t2: nitrate transport in via proton symport | proton [extracellular space] + Nitrate [extracellular space] -> proton [cytosol] + Nitrate [cytosol] | several | - | SA21196_RS10915 | -
NO3t7: nitrate transport in via nitrite antiport | Nitrite [cytosol] + Nitrate [extracellular space] -> Nitrite [extracellular space] + Nitrate [cytosol] | several | - | 904729.3.1310_9.peg | -
O2t5i: O2 transport in via diffusion | O2 [extracellular space] -> O2 [cytosol] | several | - | - | -
PBt: Lead (Pb+2) ABC transporter | ATP [cytosol] + Water [cytosol] + Lead [cytosol] -> ADP [cytosol] + proton [cytosol] + Lead [extracellular space] + hydrogenphosphate [cytosol] | several | - | SA21196_RS11985 or SA21196_RS10175 | -
PIMEtr: pimelate transport via diffusion, reversible | Pimelate [extracellular space] <-> Pimelate [cytosol] | several | - | - | -
PIabc: phosphate transport via ABC system | ATP [cytosol] + Water [cytosol] + hydrogenphosphate [extracellular space] -> ADP [cytosol] + proton [cytosol] + 2 hydrogenphosphate [cytosol] | several | 3.6.3.27 | SA21196_RS12600 and SA21196_RS12610 and SA21196_RS12605 and SA21196_RS12595 | -
PIt6bi: PIt6b irreversible | proton [extracellular space] + hydrogenphosphate [extracellular space] -> proton [cytosol] + hydrogenphosphate [cytosol] | several | - | SA21196_RS16275 | -
PIt7ir | 3 Sodium [extracellular space] + hydrogenphosphate [extracellular space] -> 3 Sodium [cytosol] + hydrogenphosphate [cytosol] | several | - | SA21196_RS06150 | -
PNTOt4: Pantothenate sodium symporter | Sodium [extracellular space] + (R)-Pantothenate [extracellular space] -> Sodium [cytosol] + (R)-Pantothenate [cytosol] | several | - | 904729.3.1430_1.peg | -
PPIt2e: Diphosphate export via proton symport | proton [cytosol] + Diphosphate [cytosol] -> proton [extracellular space] + Diphosphate [extracellular space] | several | - | SA21196_RS16275 | -
PROPAT4te: Transport of Proline via Pat4 | L-proline [extracellular space] <-> L-proline [cytosol] | several | - | SA21196_RS05010 | -
PROt2: L proline transport in via proton symport | proton [extracellular space] + L-proline [extracellular space] -> proton [cytosol] + L-proline [cytosol] | several | - | SA21196_RS05010 | -
PROt4: Na+/Proline-L Symporter | Sodium [extracellular space] + L-proline [extracellular space] -> Sodium [cytosol] + L-proline [cytosol] | several | - | SA21196_RS11495 | -
PTRCabc: Putrescine-ABC transport | ATP [cytosol] + Water [cytosol] + Putrescine [extracellular space] -> ADP [cytosol] + proton [cytosol] + hydrogenphosphate [cytosol] + Putrescine [cytosol] | several | 3.6.3.31 | unknown gene and SA21196_RS16960 and unknown gene and SA21196_RS16970 and SA21196_RS16955 and unknown gene and SA21196_RS16965 | -
RIBFLVt2r: riboflavin transport in via proton symport reversible | proton [extracellular space] + Riboflavin [extracellular space] <-> proton [cytosol] + Riboflavin [cytosol] | several | - | SA21196_RS08810 | -
SALCpts: salicin transport via PEP:Pyr PTS | Phosphoenolpyruvate [cytosol] + Salicin [extracellular space] -> Pyruvate [cytosol] + Salicin 6-phosphate [cytosol] | several | - | SA21196_RS10680 and unknown genes | -
SBTpts: D sorbitol transport via PEPPyr PTS | Phosphoenolpyruvate [cytosol] + D-glucitol [extracellular space] -> Pyruvate [cytosol] + D-Sorbitol 6-phosphate [cytosol] | several | - | unknown genes and SA21196_RS10680 and unknown gene | -
SERt2r: L-serine reversible transport via proton symport | proton [extracellular space] + L-serine [extracellular space] <-> proton [cytosol] + L-serine [cytosol] | several | - | SA21196_RS14640 or SA21196_RS08115 | -
SHEMEabc: Siroheme transport via ABC system | ATP [cytosol] + Water [cytosol] + Siroheme [extracellular space] -> ADP [cytosol] + proton [cytosol] + hydrogenphosphate [cytosol] + Siroheme [cytosol] | several | - | - | -
SO4t2: sulfate transport in via proton symport | proton [extracellular space] + sulfate [extracellular space] <-> proton [cytosol] + sulfate [cytosol] | several | - | SA21196_RS12575 | -
SPMDabc: spermidine transport via ABC system | ATP [cytosol] + Water [cytosol] + Spermidine [extracellular space] -> ADP [cytosol] + proton [cytosol] + hydrogenphosphate [cytosol] + Spermidine [cytosol] | several | 3.6.3.31 | unknown gene and SA21196_RS16960 and unknown genes and SA21196_RS16955 and SA21196_RS16965 and SA21196_RS16970 | -
SUCCt2r: succinate transport via proton symport | proton [extracellular space] + Succinate [extracellular space] <-> proton [cytosol] + Succinate [cytosol] | several | - | - | -
SUCpts: sucrose transport via PEP:Pyr PTS | Phosphoenolpyruvate [cytosol] + Sucrose [extracellular space] -> Pyruvate [cytosol] + Sucrose 6-phosphate [cytosol] | several | 2.7.1.69 | SA21196_RS10960 and unknown gene and SA21196_RS10680 and SA21196_RS10960 | -
THMDt2r: Thymidine Transport in via Proton Symport Reversible | proton [extracellular space] + Thymidine [extracellular space] <-> proton [cytosol] + Thymidine [cytosol] | several | - | SA21196_RS06355 | -
THMDt4: Thymidine Transport in via Sodium Symport | Sodium [extracellular space] + Thymidine [extracellular space] -> Sodium [cytosol] + Thymidine [cytosol] | several | - | SA21196_RS06840 | -
THMabc: thiamine transport via ABC system | ATP [cytosol] + Water [cytosol] + Thiamin [extracellular space] -> ADP [cytosol] + proton [cytosol] + hydrogenphosphate [cytosol] + Thiamin [cytosol] | several | - | - | -
THMtrbc: Thiamine Transprot (Passive - Red Blood Cell) | Thiamin [extracellular space] <-> Thiamin [cytosol] | several | - | - | -
TMAOt2r: Trimethylamine N-oxide transport via proton symport, reversible | proton [extracellular space] + Trimethylamine N-oxide [extracellular space] <-> proton [cytosol] + Trimethylamine N-oxide [cytosol] | several | - | - | -
TMAt2r: Trimethylamine transport via proton symport, reversible | proton [extracellular space] + trimethylamine [extracellular space] <-> proton [cytosol] + trimethylamine [cytosol] | several | - | - | -
TREpts: trehalose transport via PEP:Pyr PTS | Phosphoenolpyruvate [cytosol] + Trehalose [extracellular space] -> Pyruvate [cytosol] + alpha,alpha-Trehalose 6-phosphate [cytosol] | several | 2.7.1.69 | SA21196_RS12270 and SA21196_RS12270 and unknown gene and SA21196_RS10680 | -
URAt2: uracil transport in via proton symport | proton [extracellular space] + uracil [extracellular space] -> proton [cytosol] + uracil [cytosol] | several | - | SA21196_RS12520 | -
UREAt: Urea Transport via Facilitate Diffusion | Urea [extracellular space] <-> Urea [cytosol] | several | - | SA21196_RS05665 | -
URIt2r: Uridine Transport in via Proton Symport Reversible | proton [extracellular space] + Uridine [extracellular space] <-> proton [cytosol] + Uridine [cytosol] | several | - | SA21196_RS06355 | -
URIt4: Uridine Transport in via Sodium Symport | Sodium [extracellular space] + Uridine [extracellular space] -> Sodium [cytosol] + Uridine [cytosol] | several | - | SA21196_RS06840 | -
VALt2r: L-valine reversible transport via proton symport | proton [extracellular space] + L-valine [extracellular space] <-> proton [cytosol] + L-valine [cytosol] | several | - | SA21196_RS10115 or SA21196_RS06875 or SA21196_RS07055 | -
VALt4: L-Valine Transport in via Sodium Symport | Sodium [extracellular space] + L-valine [extracellular space] -> Sodium [cytosol] + L-valine [cytosol] | several | - | 904729.3.506_27.peg | -
XANt2: xanthine transport in via proton symport | proton [extracellular space] + Xanthine [extracellular space] -> proton [cytosol] + Xanthine [cytosol] | several | - | 904729.3.422.peg | -
ZNabc: zinc transport via ABC system | ATP [cytosol] + Water [cytosol] + Zinc [extracellular space] -> ADP [cytosol] + proton [cytosol] + hydrogenphosphate [cytosol] + Zinc [cytosol] | several | 3.6.3.5 | SA21196_RS14005 and unknown gene and SA21196_RS14000 | -
r1144: Major Facilitator (Mfs) Tcdb:2.A.18.6.3 | L-glutamate [extracellular space] + Sodium [extracellular space] -> L-glutamate [cytosol] + Sodium [cytosol] | several | - | SA21196_RS11130 | -
r1421: Free Diffusion | formaldehyde [extracellular space] <-> formaldehyde [cytosol] | several | - | - | -
r2137: Major Facilitator(MFS) TCDB:2.A.1.14.6 | Chloride [extracellular space] <-> Chloride [cytosol] | several | - | - | -
t7ACZP: 7-Aminoclonazepam transport, reversible, hypothetical reaction | 7-Aminoclonazepam [extracellular space] <-> 7-Aminoclonazepam [cytosol] | several | - | - | -
tANZP: 7-Amino Nitrozepam transport, reversible, hypothetical reaction | 7-Amino Nitrozepam [extracellular space] <-> 7-Amino Nitrozepam [cytosol] | several | - | - | -
tCAP: Chloramphenicol transport, reversible, hypothetical reaction | Chloramphenicol [extracellular space] <-> Chloramphenicol [cytosol] | several | - | - | -
tCZP: Clonazepam transport, reversible, hypothetical reaction | Clonazepam [extracellular space] <-> Clonazepam [cytosol] | several | - | - | -
tNCAP: Nitrosochloramphenicol transport, reversible, hypothetical reaction | Nitrosochloramphenicol [extracellular space] <-> Nitrosochloramphenicol [cytosol] | several | - | - | -
tNZP: Nitrazepam transport, reversible, hypothetical reaction | Nitrazepam, Benzalin, Neozepam [extracellular space] <-> Nitrazepam, Benzalin, Neozepam [cytosol] | several | - | - | -
ADOCBLabc: Adenosylcobalamin transport via ABC system | Adenosylcobalamin [extracellular space] + ATP [cytosol] + Water [cytosol] -> Adenosylcobalamin [cytosol] + ADP [cytosol] + proton [cytosol] + hydrogenphosphate [cytosol] | several | - | 904729.3.1709_55.peg or 904729.3.2626_55.peg | -
CBLTDe: Release of B12 by SIMPle Diffusion | Adenosylcobalamin [cytosol] -> Adenosylcobalamin [extracellular space] | several | - | - | -
CBL1abc: Cob(1)alamin transport via ABC system | ATP [cytosol] + Cob(I)alamin [extracellular space] + Water [cytosol] -> ADP [cytosol] + Cob(I)alamin [cytosol] + proton [cytosol] + hydrogenphosphate [cytosol] | several | 3.6.3.33 | - | -
CBl1te: Cobalamin secretion | Cob(I)alamin [cytosol] -> Cob(I)alamin [extracellular space] | several | - | - | -
Cuabc: Copper transport via ABC system | ATP [cytosol] + Cu2+ [extracellular space] + Water [cytosol] -> ADP [cytosol] + Cu2+ [cytosol] + proton [cytosol] + hydrogenphosphate [cytosol] | several | 3.6.3.4 | SA21196_RS10175 or SA21196_RS11985 | -
Cut1: Copper export via ATPase | ATP [cytosol] + Cu2+ [cytosol] + Water [cytosol] -> ADP [cytosol] + Cu2+ [extracellular space] + proton [cytosol] + hydrogenphosphate [cytosol] | several | 3.6.3, 3.6.3.4 | SA21196_RS10175 or SA21196_RS11985 | -
HKt: H+/K+ Gastric/Non-Gastric P-ATPase And ABC ATPase | ATP [cytosol] + Water [cytosol] + potassium [extracellular space] -> ADP [cytosol] + proton [extracellular space] + potassium [cytosol] + hydrogenphosphate [cytosol] | several | 3.6.3.10, 3.6.3.12 | SA21196_RS15235 or SA21196_RS15240 or SA21196_RS15230 | -
Kt1r: potassium transport via uniport reversible (facilitated diffusion) | potassium [extracellular space] <-> potassium [cytosol] | several | - | - | -
Kt3: potassium proton antiporter irreversible | proton [extracellular space] + potassium [cytosol] -> proton [cytosol] + potassium [extracellular space] | several | - | SA21196_RS10660 | -
NH4t4: ammonium transport out via K+ antiport | potassium [cytosol] + Ammonium [extracellular space] -> potassium [extracellular space] + Ammonium [cytosol] | several | - | SA21196_RS16645 | -
MG2abc: magnesium transport via ABC system | ATP [cytosol] + Water [cytosol] + magnesium [extracellular space] -> ADP [cytosol] + proton [cytosol] + magnesium [cytosol] + hydrogenphosphate [cytosol] | several | 3.6.3.2 | - | -
MGt5: magnesium transport in/out via permease (no H+) | magnesium [cytosol] <-> magnesium [extracellular space] | several | - | SA21196_RS10965 or SA21196_RS11120 | -
RIBABCte: D-ribose transport out via ABC system | ATP [cytosol] + Water [cytosol] + D-ribose [cytosol] -> ADP [cytosol] + proton [cytosol] + hydrogenphosphate [cytosol] + D-ribose [extracellular space] | several | - | unknown gene and SA21196_RS09710 and unknown genes | -
RIBabc: D-ribose transport via ABC system | ATP [cytosol] + Water [cytosol] + D-ribose [extracellular space] -> ADP [cytosol] + proton [cytosol] + hydrogenphosphate [cytosol] + D-ribose [cytosol] | several | 3.6.3.17 | unknown genes and SA21196_RS09710 and unknown gene) or SA21196_RS09705 | -